Lactobacillus hayakitensis DSM 18933 = JCM 14209 (Tjmoutinho/Lactobacillus): Starch and sucrose metabolism
Organism: Ligilactobacillus hayakitensis DSM 18933 = JCM 14209
4 reactions and 3 genes.
The model file names no subsystems; reactions are grouped by the subsystem or pathway that their identifiers have in BiGG, VMH, KEGG or MetaCyc, so a group may be only a fragment of its pathway.

- Phosphate + TRHL <-> D-Glucose + beta-D-Glucose 1-phosphate in the cytosol. alpha,alpha-Trehalose:orthophosphate beta-D-glucosyltransferase (EC 2.4.1.64), encoded by 1423755_._3_._peg_._23.
- Phosphate + Maltose <-> D-Glucose + beta-D-Glucose 1-phosphate in the cytosol. Maltose:phosphate 1-beta-D-glucosyltransferase (EC 2.4.1.8), encoded by 1423755_._3_._peg_._23.
- beta-D-Glucose 1-phosphate <-> beta-D-Glucose 6-phosphate in the cytosol. beta-D-Glucose 1-phosphate 1,6-phosphomutase (EC 5.4.2.6), encoded by 1423755_._3_._peg_._22 or 1423755_._3_._peg_._22.
- H+ + Glucose-1-phosphate + 1,3-Bisphospho-D-glycerate <-> 3-Phosphoglycerate + alpha-D-glucose-1,6-biphosphate in the cytosol. 3-phospho-D-glyceroyl-phosphate:alpha-D-glucose-1-phosphate 6-phosphotransferase (EC 2.7.1.106), encoded by 1423755_._3_._peg_._770.

Genes: 1423755_._3_._peg_._23, 1423755_._3_._peg_._770, 1423755_._3_._peg_._22